One subsystem of athaliana_plastidial_thylakoid_052324 (samseaver/omic_amn_mm), a genome-scale metabolic model of Arabidopsis thaliana: 3 reactions and 2 genes.
The model file names no subsystems; reactions are grouped by the subsystem or pathway that their identifiers have in BiGG, VMH, KEGG or MetaCyc, so a group may be only a fragment of its pathway.

reaction | equation | compartment | EC | gene rule | PMID
Branched-chain-amino-acid aminotransferase | L-Isoleucine + 2-Oxoglutarate <=> L-Glutamate + 3MOP | d0 | 2.6.1.42 | BCAT-2 or BCAT3 | -
BRANCHED-CHAINAMINOTRANSFERLEU-RXN | L-Leucine + 2-Oxoglutarate <=> L-Glutamate + 4MOP | d0 | 2.6.1.42, 2.6.1.6, 2.6.1.67 | BCAT-2 or BCAT3 | -
L-Valine:2-oxoglutarate aminotransferase | L-Valine + 2-Oxoglutarate <=> L-Glutamate + 3-Methyl-2-oxobutanoate | d0 | 2.6.1.42, 2.6.1.6 | BCAT-2 or BCAT3 | -

Subsystem: Valine, leucine and isoleucine degradation